One subsystem of P1_A12 (Mvgnu/glyclact), a genome-scale metabolic model of an organism or community that the file does not name: 4 reactions.
The model file names no subsystems; reactions are grouped by the subsystem or pathway that their identifiers have in BiGG, VMH, KEGG or MetaCyc, so a group may be only a fragment of its pathway.

- (R)-3-Hydroxyoctanoyl-[acyl-carrier protein] + CoA <-> Acyl carrier protein + (R)-Hydroxyoctanoyl-CoA in the cytosol. 3 Hydroxyacyl ACPCoA Transacylase, no gene assigned.
- (R)-Hydroxyoctanoyl-CoA <-> H2O + Trans-Oct-2-enoyl-CoA in the cytosol. 3 hydroxyacyl Coa dehydratase   3R  3 hydroxyoctanoyl CoA, no gene assigned.
- 3 Hydroxy 4Z decenic acid + ATP + CoA -> 3 Hydroxy 4Z decenoyl CoA + AMP + Diphosphate in the cytosol. R 3 Hydroxyacid Acyl CoA Synthetase  C101, no gene assigned.
- 3 Hydroxy 4Z decenoyl CoA <-> 2 trans 4 cis decadienoyl CoA + H2O in the cytosol. 3 hydroxyacyl Coa dehydratase   R  3 hydroxy  4Z  decenyl CoA, no gene assigned.

Subsystem: PHAs Metabolism